Reactions with no subsystem in Lactiplantibacillus plantarum (part 1 of 2)
Subsystem of Lactobacillus plantarum strain SF15C (Tjmoutinho/Lactobacillus), a genome-scale metabolic model of Lactiplantibacillus plantarum. It holds 279 reactions and 249 genes.

- H2O + N-Acyl-L-aspartate <-> L-Aspartate + Carboxylic acid in the cytosol. N-Acyl-L-aspartate amidohydrolase (EC 3.5.1.15), encoded by 1590_._595_._peg_._2207.
- H2O + gly-asp-L <-> Glycine + L-Aspartate in the cytosol. aminopeptidase (EC 3.4.13.18), encoded by 1590_._595_._peg_._15 or 1590_._595_._peg_._1868.
- H2O + Gly-Phe <-> Glycine + L-Phenylalanine in the cytosol. Gly-Phe aminopeptidase (EC 3.4.11.2), encoded by 1590_._595_._peg_._15 or 1590_._595_._peg_._1868.
- H2O + L-alanylglycine <-> Glycine + L-Alanine in the cytosol. aminopeptidase (EC 3.4.13.18), encoded by 1590_._595_._peg_._15 or 1590_._595_._peg_._1868.
- H2O + Gly-Tyr <-> Glycine + L-Tyrosine in the cytosol. Gly-Try aminopeptidase (EC 3.4.11.2), encoded by 1590_._595_._peg_._15 or 1590_._595_._peg_._1868.
- H2O + Gly-Gln <-> Glycine + L-Glutamine in the cytosol. aminopeptidase (EC 3.4.13.18), encoded by 1590_._595_._peg_._15 or 1590_._595_._peg_._1868.
- H2O + Gly-Cys <-> Glycine + L-Cysteine in the cytosol. Gly-Cys aminopeptidase (EC 3.4.11.2), encoded by 1590_._595_._peg_._15 or 1590_._595_._peg_._1868.
- H2O + gly-glu-L <-> L-Glutamate + Glycine in the cytosol. methionyl aminopeptidase, encoded by 1590_._595_._peg_._15 or 1590_._595_._peg_._1868.
- ATP + L-Glutamate + 10-Formyltetrahydrofolate -> ADP + Phosphate + H+ + 10-Formyl-THF-L-glutamate in the cytosol. 10-Formyltetrahydrofolate:L-glutamate ligase (ADP-forming) (EC 6.3.2.12, 6.3.2.17), encoded by (1590_._595_._peg_._1623 or 1590_._595_._peg_._2236) and (1590_._595_._peg_._1623 or 1590_._595_._peg_._2236).
- H2O + ala-L-glu-L <-> L-Glutamate + L-Alanine in the cytosol. methionyl aminopeptidase, encoded by 1590_._595_._peg_._15 or 1590_._595_._peg_._1868.
- 2-Oxoglutarate + 4-Hydroxy-L-glutamate <-> L-Glutamate + 4-Hydroxy-2-oxoglutarate in the cytosol. 4-Hydroxy-L-glutamate:2-oxoglutarate aminotransferase (EC 2.6.1.23), encoded by 1590_._595_._peg_._193 or 1590_._595_._peg_._195 or 1590_._595_._peg_._2149 or 1590_._595_._peg_._2150 or 1590_._595_._peg_._3108 or 1590_._595_._peg_._484 or 1590_._595_._peg_._590.
- ATP + L-Glutamate + H+ <-> ADP + L-Glutamyl 1-phosphate in the cytosol. ATP:L-glutamate 1-phosphotransferase (EC 2.7.2.13), encoded by 1590_._595_._peg_._414.
- 41.2914 ATP + 0.00793966 NAD + 0.00793966 NADP + 0.00793966 CoA + 0.00793966 FAD + 0.00793966 Pyridoxal phosphate + 0.00793966 S-Adenosyl-L-methionine + 0.261005 L-Glutamate + 0.00793966 Heme + 0.00793966 Mn2+ + 0.409331 Glycine + 0.00793966 Zn2+ + 0.267561 L-Alanine + 0.0424026 GTP + 0.323695 L-Lysine + 0.148326 L-Aspartate + 0.00793966 GSH + 0.00793966 Sulfate + 0.193398 L-Arginine + 0.0261242 CTP + 0.261005 L-Glutamine + 0.216753 L-Serine + 0.00793966 TPP + 0.00793966 Cu2+ + 0.113498 L-Methionine + 0.0282247 UTP + 0.00793966 Ca2+ + 0.0544956 L-Tryptophan + 0.176189 L-Phenylalanine + 41.257 H+ + 0.11104 L-Tyrosine + 0.056954 L-Cysteine + 0.00793966 Tetrahydrofolate + 0.00793966 Cl- + 0.34746 L-Leucine + 0.0149236 dATP + 0.00793966 Putrescine + 0.0819482 L-Histidine + 0.161028 L-Proline + 0.148326 L-Asparagine + 0.00793966 Co2+ + 0.307716 L-Valine + 0.186842 L-Threonine + 0.00793966 Calomide + 0.00793966 10-Formyltetrahydrofolate + 0.00793966 K+ + 0.00793966 Riboflavin + 0.0119513 dGTP + 0.00793966 Mg + 0.00793966 Spermidine + 0.270429 L-Isoleucine + 0.00793966 5-Methyltetrahydrofolate + 0.0119513 dCTP + 0.0149236 TTP + 0.00793966 Siroheme + 0.00180606 Bactoprenyl diphosphate + 0.00793966 Fe2+ + 0.00793966 fe3 + 0.00180606 tcam + 0.00793966 ACP + 0.00793966 2-Demethylmenaquinone 8 + 0.00793966 Menaquinone 8 + 0.00858713 phosphatidylethanolamine dioctadecanoyl + 0.00858713 Phosphatidylglycerol dioctadecanoyl + 0.00793966 Ubiquinone-8 + 0.00180606 Peptidoglycan polymer (n subunits) + 0.00180606 glycerol teichoic acid (n=45), linked, unsubstituted + 0.00180606 glycerol teichoic acid (n=45), linked, D-ala substituted + 0.00180606 glycerol teichoic acid (n=45), linked, glucose substituted + 0.00858713 Diisoheptadecanoylphosphatidylethanolamine + 0.00858713 Dianteisoheptadecanoylphosphatidylethanolamine + 0.00858713 Diisoheptadecanoylphosphatidylglycerol + 0.00858713 Dianteisoheptadecanoylphosphatidylglycerol + 0.00180606 Stearoyllipoteichoic acid (n=24), linked, unsubstituted + 0.00180606 Isoheptadecanoyllipoteichoic acid (n=24), linked, unsubstituted + 0.00180606 Anteisoheptadecanoyllipoteichoic acid (n=24), linked, unsubstituted + 0.00180606 Stearoyllipoteichoic acid (n=24), linked, glucose substituted + 0.00180606 Isoheptadecanoyllipoteichoic acid (n=24), linked, glucose substituted + 0.00180606 Anteisoheptadecanoyllipoteichoic acid (n=24), linked, glucose substituted + 0.00180606 Stearoyllipoteichoic acid (n=24), linked, N-acetyl-D-glucosamine + 0.00180606 Isoheptadecanoyllipoteichoic acid (n=24), linked, N-acetyl-D-glucosamine + 0.00180606 Anteisoheptadecanoyllipoteichoic acid (n=24), linked, N-acetyl-D-glucosamine + 0.00180606 Stearoyllipoteichoic acid (n=24), linked, D-alanine substituted + 0.00180606 Isoheptadecanoyllipoteichoic acid (n=24), linked, D-alanine substituted + 0.00180606 Anteisoheptadecanoyllipoteichoic acid (n=24), linked, D-alanine substituted + 0.00858713 Stearoylcardiolipin (B. subtilis) + 0.00858713 Isoheptadecanoylcardiolipin (B. subtilis) + 0.00858713 Anteisoheptadecanoylcardiolipin (B. subtilis) + Protein biosynthesis + DNA replication + RNA transcription -> 45.354 H2O + 41.257 ADP + 41.2491 Phosphate + 0.184896 PPi + 0.00793966 Dimethylbenzimidazole + 0.00793966 Cobinamide + Biomass + 0.00793966 apo-ACP + 0.00722423 Peptidoglycan polymer (n-1 subunits) in the cytosol. GramPositiveBiomass auto biomass, no gene assigned.
- Prenol-45n teichoic acid-glucose substituted + Peptidoglycan polymer (n-1 subunits) <-> H+ + Undecaprenylphosphate + glycerol teichoic acid (n=45), linked, glucose substituted in the cytosol. Teichoic acid (glucose substituted) export (EC 3.6.3.40), encoded by 1590_._595_._peg_._1504 and 1590_._595_._peg_._1505.
- Prenol-45n teichoic acid + Peptidoglycan polymer (n-1 subunits) <-> H+ + Undecaprenylphosphate + glycerol teichoic acid (n=45), linked, unsubstituted in the cytosol. Teichoic acid (unsubstituted) export (EC 3.6.3.40), encoded by 1590_._595_._peg_._1504 and 1590_._595_._peg_._1505.
- Prenol-45n teichoic acid-alanine substituted + Peptidoglycan polymer (n-1 subunits) <-> H+ + Undecaprenylphosphate + glycerol teichoic acid (n=45), linked, D-ala substituted in the cytosol. Teichoic acid (D-alanine substituted) export (EC 3.6.3.40), encoded by 1590_._595_._peg_._1504 and 1590_._595_._peg_._1505.
- Undecaprenyl-diphospho-N-acetylmuramoyl--N-acetylglucosamine-L-ala-D-glu-meso-2-6-diaminopimeloyl-D-ala-D-ala + Peptidoglycan polymer (n-1 subunits) <-> Bactoprenyl diphosphate + Peptidoglycan polymer (n subunits) in the cytosol. Peptidoglycan subunit synthesis, encoded by 1590_._595_._peg_._198 or 1590_._595_._peg_._579.
- H2O + ala-L-Thr-L <-> L-Alanine + L-Threonine in the cytosol. methionyl aminopeptidase, encoded by 1590_._595_._peg_._15 or 1590_._595_._peg_._1868.
- H2O + Ala-Gln <-> L-Alanine + L-Glutamine in the cytosol. aminopeptidase (EC 3.4.13.18), encoded by 1590_._595_._peg_._15 or 1590_._595_._peg_._1868.
- H2O + ala-L-asp-L <-> L-Alanine + L-Aspartate in the cytosol. aminopeptidase (EC 3.4.13.18), encoded by 1590_._595_._peg_._15 or 1590_._595_._peg_._1868.
- H2O + Ala-His <-> L-Alanine + L-Histidine in the cytosol. aminopeptidase (EC 3.4.13.18), encoded by 1590_._595_._peg_._15 or 1590_._595_._peg_._1868.
- H2O + H+ + met-L-ala-L <-> L-Alanine + L-Methionine in the cytosol. methionyl aminopeptidase, encoded by 1590_._595_._peg_._15 or 1590_._595_._peg_._1868.
- H2O + Gly-Met <-> Glycine + L-Methionine in the cytosol. aminopeptidase (EC 3.4.13.18), encoded by 1590_._595_._peg_._15 or 1590_._595_._peg_._1868.
- H2O + Gly-Leu <-> Glycine + L-Leucine in the cytosol. Gly-Leu aminopeptidase (EC 3.4.11.2), encoded by 1590_._595_._peg_._15 or 1590_._595_._peg_._1868.
- H2O + Glycodeoxycholate <-> Glycine + Deoxycholate in the cytosol. Glycodeoxycholate amidohydrolase (EC 3.5.1.24), encoded by 1590_._595_._peg_._767.
- H2O + gly-asn-L <-> Glycine + L-Asparagine in the cytosol. methionyl aminopeptidase, encoded by 1590_._595_._peg_._15 or 1590_._595_._peg_._1868.
- H2O + Taurodeoxycholate <-> Taurine + Deoxycholate in the cytosol. Taurodeoxycholate amidohydrolase (EC 3.5.1.24), encoded by 1590_._595_._peg_._767.
- H2O + 2 NAD + L-Histidinol <-> 2 NADH + 3 H+ + L-Histidine in the cytosol. L-Histidinol:NAD+ oxidoreductase (EC 1.1.1.23), encoded by 1590_._595_._peg_._903.
- ATP + L-Tyrosine + L-Cysteine + 1-deoxy-D-xylulose5-phosphate -> H2O + CO2 + PPi + AMP + L-Alanine + 2 H+ + 4-Methyl-5--2-phosphoethyl-thiazole + 4-Hydroxy-benzylalcohol in the cytosol. thiazole phosphate synthesis, encoded by 1590_._595_._peg_._1168.
- Succinate + H+ + Cystathionine <-> L-Cysteine + O-Succinyl-L-homoserine in the cytosol. O-Succinyl-L-homoserine succinate-lyase (adding cysteine) (EC 2.5.1.48), encoded by 1590_._595_._peg_._2192.
- H2O + O-Acylcarnitine <-> Carboxylic acid + H+ + Carnitine in the cytosol. O-Acylcarnitine acylhydrolase (EC 3.1.1.28), encoded by 1590_._595_._peg_._2844.
- H2O + Amide <-> NH3 + Carboxylic acid in the cytosol. rxn07056 (EC 3.5.1.1, 3.5.1.12, 3.5.1.19), encoded by 1590_._595_._peg_._278 or 1590_._595_._peg_._2829 or 1590_._595_._peg_._2963 or 1590_._595_._peg_._914.
- 24 UDP-glucose + Palmitoyllipoteichoic acid (n=24), linked, unsubstituted <-> 24 UDP + Palmitoyllipoteichoic acid (n=24), linked, glucose substituted in the cytosol. palmitoyl-lipoteichoic acid synthesis (n=24), linked, glucose substituted (EC 2.4.1.52), encoded by 1590_._595_._peg_._2021 or 1590_._595_._peg_._2022 or 1590_._595_._peg_._2023.
- CoA + Myristoyl-ACP <-> Myristoyl-CoA + ACP in the cytosol. [Acyl-carrier-protein] acetyltransferase, encoded by 1590_._595_._peg_._1939.
- CoA + H+ + Octodecanoyl-ACP <-> strcoa + ACP in the cytosol. stearyl-ACP:[acyl-carrier-protein] transferase (EC 2.3.1.3), encoded by 1590_._595_._peg_._1939.
- CoA + 2 H+ + 13-methyl-tetra-decanoyl-ACP <-> fa3coa + ACP in the cytosol. 13-methyl-tetra-decanoyl-ACP:[acyl-carrier-protein] transferase (EC 2.3.1.0), encoded by 1590_._595_._peg_._1939.
- 2-Methylbutyryl-CoA + ACP <-> CoA + H+ + 2-methylbutyryl-ACP in the cytosol. 2-methylbutanoyl-CoA:[acyl-carrier-protein] transferase (EC 2.3.1.0), encoded by 1590_._595_._peg_._1939.
- Malonyl-acyl-carrierprotein- + 2-methylbutyryl-ACP -> CO2 + ACP + 4-methyl-3-oxo-hexanoyl-ACP in the cytosol. 4-methyl-3-oxo-hexanoyl-ACP:malonyl-[acyl-carrier-protein] C-acyltransferase (decarboxylating) (EC 2.3.1.0), encoded by (1590_._595_._peg_._1727 or 1590_._595_._peg_._1937) and 1590_._595_._peg_._1941.
- Isobutyryl-CoA + ACP <-> CoA + H+ + isobutyryl-ACP in the cytosol. 2-methylpropionyl-CoA:[acyl-carrier-protein] transferase (EC 2.3.1.0), encoded by 1590_._595_._peg_._1939.
- Malonyl-acyl-carrierprotein- + isobutyryl-ACP -> CO2 + ACP + 4-methyl-3-oxo-pentanoyl-ACP in the cytosol. 2-methylpropionyl-ACP:malonyl-[acyl-carrier-protein] C-acyltransferase (decarboxylating) (EC 2.3.1.0), encoded by (1590_._595_._peg_._1727 or 1590_._595_._peg_._1937) and 1590_._595_._peg_._1941.
- CoA + 2 H+ + 14-methyl-hexa-decanoyl-ACP <-> fa12coa + ACP in the cytosol. 14-methyl-hexa-decanoyl-ACP:[acyl-carrier-protein] transferase (EC 2.3.1.0), encoded by 1590_._595_._peg_._1939.
- fa12coa + 1-anteisoheptadecanoyl-sn-glycerol 3-phosphate -> CoA + H+ + 1,2-dianteisoheptadecanoyl-sn-glycerol 3-phosphate in the cytosol. anteisoheptadecanoyl-1-acylglycerol-3-phosphate O-acyltransferase (EC 2.3.1.51), no gene assigned.
- CTP + 1,2-dianteisoheptadecanoyl-sn-glycerol 3-phosphate <-> PPi + H+ + CDP-1,2-dianteisoheptadecanoylglycerol in the cytosol. anteisoheptadecanoyl-phosphatidate cytidylyltransferase (EC 2.7.7.41), encoded by 1590_._595_._peg_._812.
- Glycerol-3-phosphate + CDP-1,2-dianteisoheptadecanoylglycerol <-> CMP + Dianteisoheptadecanoylphosphatidylglycerophosphate in the cytosol. anteisoheptadecanoyl-CDPdiacylglycerol:sn-glycerol-3-phosphate 3-phosphatidyltransferase (EC 2.7.8.5), encoded by 1590_._595_._peg_._1639.
- H2O + Dianteisoheptadecanoylphosphatidylglycerophosphate -> Phosphate + H+ + Dianteisoheptadecanoylphosphatidylglycerol in the cytosol. anteisoheptadecanoyl-Phosphatidylglycerophosphate phosphohydrolase (EC 3.1.3.27), no gene assigned.
- 2 Dianteisoheptadecanoylphosphatidylglycerol -> Glycerol + Anteisoheptadecanoylcardiolipin (B. subtilis) in the cytosol. anteisoheptadecanoyl-cardiolipin synthase, no gene assigned.
- H2O + Glycerophosphoglycerol <-> H+ + Glycerol-3-phosphate + Glycerol in the cytosol. Glycerophosphodiester phosphodiesterase (Glycerophosphoglycerol) (EC 3.1.4.46), encoded by 1590_._595_._peg_._1853 or 1590_._595_._peg_._2006 or 1590_._595_._peg_._922.
- Glycerol-3-phosphate + CDP-1,2-diisopentadecanoylglycerol <-> CMP + Diisopentadecanoylphosphatidylglycerophosphate in the cytosol. isopentadecanoyl-CDPdiacylglycerol:sn-glycerol-3-phosphate 3-phosphatidyltransferase (EC 2.7.8.5), encoded by 1590_._595_._peg_._1639.
- Glycerol-3-phosphate + CDP-1,2-dianteisopentadecanoylglycerol <-> CMP + Dianteisopentadecanoylphosphatidylglycerophosphate in the cytosol. anteisopentadecanoyl-CDPdiacylglycerol:sn-glycerol-3-phosphate 3-phosphatidyltransferase (EC 2.7.8.5), encoded by 1590_._595_._peg_._1639.
- Glycerol-3-phosphate + CDP-1,2-dihexadecanoylglycerol <-> CMP + Phosphatidylglycerophosphate dihexadecanoyl in the cytosol. Phosphatidylglycerol synthase (n-C16:0) (EC 2.7.8.5), encoded by 1590_._595_._peg_._1639.
- Glycerol-3-phosphate + CDP-1,2-dioctadec-11-enoylglycerol <-> CMP + Phosphatidylglycerophosphate dioctadec-11-enoyl in the cytosol. Phosphatidylglycerol synthase (n-C18:1) (EC 2.7.8.5), encoded by 1590_._595_._peg_._1639.
- Glycerol-3-phosphate + CDP-1,2-diisohexadecanoylglycerol <-> CMP + Diisohexadecanoylphosphatidylglycerophosphate in the cytosol. isohexadecanoyl-CDPdiacylglycerol:sn-glycerol-3-phosphate 3-phosphatidyltransferase (EC 2.7.8.5), encoded by 1590_._595_._peg_._1639.
- Glycerol-3-phosphate + CDP-1,2-dioctadecanoylglycerol <-> CMP + Phosphatidylglycerophosphate dioctadecanoyl in the cytosol. Phosphatidylglycerol synthase (n-C18:0) (EC 2.7.8.5), encoded by 1590_._595_._peg_._1639.
- Glycerol-3-phosphate + CDP-1,2-ditetradec-7-enoylglycerol <-> CMP + Phosphatidylglycerophosphate ditetradec-7-enoyl in the cytosol. Phosphatidylglycerol synthase (n-C14:1) (EC 2.7.8.5), encoded by 1590_._595_._peg_._1639.
- Glycerol-3-phosphate + CDP-1,2-ditetradecanoylglycerol <-> CMP + Phosphatidylglycerophosphate ditetradecanoyl in the cytosol. Phosphatidylglycerol synthase (n-C14:0) (EC 2.7.8.5), encoded by 1590_._595_._peg_._1639.
- Glycerol-3-phosphate + CDP-1,2-diisoheptadecanoylglycerol <-> CMP + Diisoheptadecanoylphosphatidylglycerophosphate in the cytosol. isoheptadecanoyl-CDPdiacylglycerol:sn-glycerol-3-phosphate 3-phosphatidyltransferase (EC 2.7.8.5), encoded by 1590_._595_._peg_._1639.
- H2O + Diisoheptadecanoylphosphatidylglycerophosphate -> Phosphate + H+ + Diisoheptadecanoylphosphatidylglycerol in the cytosol. isoheptadecanoyl-Phosphatidylglycerophosphate phosphohydrolase (EC 3.1.3.27), no gene assigned.
- 2 Diisoheptadecanoylphosphatidylglycerol -> Glycerol + Isoheptadecanoylcardiolipin (B. subtilis) in the cytosol. isoheptadecanoyl-cardiolipin synthase, no gene assigned.
- Glycerol-3-phosphate + CDP-1,2-diisotetradecanoylglycerol <-> CMP + Diisotetradecanoylphosphatidylglycerophosphate in the cytosol. isotetradecanoyl-CDPdiacylglycerol:sn-glycerol-3-phosphate 3-phosphatidyltransferase (EC 2.7.8.5), encoded by 1590_._595_._peg_._1639.
- Glycerol-3-phosphate + CDP-1,2-didodecanoylglycerol <-> CMP + Phosphatidylglycerophosphate didodecanoyl in the cytosol. Phosphatidylglycerol synthase (n-C12:0) (EC 2.7.8.5), encoded by 1590_._595_._peg_._1639.
- Glycerol-3-phosphate + CDP-1,2-dihexadec-9-enoylglycerol <-> CMP + Phosphatidylglycerophosphate dihexadec-9-enoyl in the cytosol. Phosphatidylglycerol synthase (n-C16:1) (EC 2.7.8.5), encoded by 1590_._595_._peg_._1639.
- Glycerol-3-phosphate + fa12coa -> CoA + 1-anteisoheptadecanoyl-sn-glycerol 3-phosphate in the cytosol. anteisoheptadecanoyl-glycerol-3-phosphate O-acyltransferase (EC 2.3.1.15), no gene assigned.
- Glycerol-3-phosphate + fa11coa -> CoA + 1-isoheptadecanoyl-sn-glycerol 3-phosphate in the cytosol. isoheptadecanoyl-glycerol-3-phosphate O-acyltransferase (EC 2.3.1.15), no gene assigned.
- fa11coa + 1-isoheptadecanoyl-sn-glycerol 3-phosphate -> CoA + H+ + 1,2-diisoheptadecanoyl-sn-glycerol 3-phosphate in the cytosol. isoheptadecanoyl-1-acylglycerol-3-phosphate O-acyltransferase (EC 2.3.1.51), no gene assigned.
- CTP + 1,2-diisoheptadecanoyl-sn-glycerol 3-phosphate <-> PPi + H+ + CDP-1,2-diisoheptadecanoylglycerol in the cytosol. isoheptadecanoyl-phosphatidate cytidylyltransferase (EC 2.7.7.41), encoded by 1590_._595_._peg_._812.
- L-Serine + CDP-1,2-diisoheptadecanoylglycerol -> CMP + 2 H+ + Diisoheptadecanoylphosphatidylserine in the cytosol. isoheptadecanoyl-CDPdiacylglycerol-serine O-phosphatidyltransferase (EC 2.7.8.8), no gene assigned.
- 2 H+ + Diisoheptadecanoylphosphatidylserine -> CO2 + Diisoheptadecanoylphosphatidylethanolamine in the cytosol. isoheptadecanoyl-phosphatidylserine decarboxylase (EC 4.1.1.65), no gene assigned.
- H2O + 1,2-diisoheptadecanoyl-sn-glycerol 3-phosphate -> Phosphate + H+ + 1,2-Diisoheptadecanoyl-sn-glycerol in the cytosol. isoheptadecanoyl-phosphatidic acid phosphatase (EC 3.1.3.4), no gene assigned.
- UDP-glucose + 1,2-Diisoheptadecanoyl-sn-glycerol -> UDP + Monoglucosyl-1,2 diisoheptadecanoylglycerol in the cytosol. isoheptadecanoyl-UDP-glucosyltransferase (monoglucosyl), no gene assigned.
- UDP-glucose + Monoglucosyl-1,2 diisoheptadecanoylglycerol -> UDP + Diglucosyl-1,2 diisoheptadecanoylglycerol in the cytosol. isoheptadecanoyl-UDP-glucosyltransferase (diglucosyl), no gene assigned.
- 24 CDPglycerol + Diglucosyl-1,2 diisoheptadecanoylglycerol -> 24 CMP + 24 H+ + Isoheptadecanoyllipoteichoic acid (n=24), linked, unsubstituted in the cytosol. isoheptadecanoyl-lipoteichoic acid synthesis (n=24), linked, unsubstituted (EC 2.7.8.12), no gene assigned.
- 24 UDP-glucose + Isoheptadecanoyllipoteichoic acid (n=24), linked, unsubstituted <-> 24 UDP + Isoheptadecanoyllipoteichoic acid (n=24), linked, glucose substituted in the cytosol. isoheptadecanoyl-lipoteichoic acid synthesis (n=24), linked, glucose substituted (EC 2.4.1.52), encoded by 1590_._595_._peg_._2021 or 1590_._595_._peg_._2022 or 1590_._595_._peg_._2023.
- 24 ATP + 24 D-Alanine + Isoheptadecanoyllipoteichoic acid (n=24), linked, unsubstituted -> 24 PPi + 24 AMP + 48 H+ + Isoheptadecanoyllipoteichoic acid (n=24), linked, D-alanine substituted in the cytosol. isoheptadecanoyl-lipoteichoic acid synthesis (n=24), unlinked, D-alanine substituted, encoded by 1590_._595_._peg_._782.
- 24 UDP-N-acetylglucosamine + Isoheptadecanoyllipoteichoic acid (n=24), linked, unsubstituted -> 24 UDP + Isoheptadecanoyllipoteichoic acid (n=24), linked, N-acetyl-D-glucosamine in the cytosol. isoheptadecanoyl-lipoteichoic acid synthesis (n=24), linked, N-acetylglucosamine substituted (EC 2.7.8.-), no gene assigned.
- 2 H+ + Glycerol-3-phosphate + ocdca -> H2O + 2-octadecanoyl-sn-glycerol 3-phosphate in the cytosol. Lysophospholipase L2 (2-acylglycerophosphotidate, n-C18:0) (EC 3.1.1.5), no gene assigned.
- H+ + ocdca + 2-octadecanoyl-sn-glycerol 3-phosphate -> H2O + 1,2-dioctadecanoyl-sn-glycerol 3-phosphate in the cytosol. Phospholipase A1 (phosphatidate, n-C18:0) (periplasm) (EC 3.1.1.32), no gene assigned.
- CTP + 1,2-dioctadecanoyl-sn-glycerol 3-phosphate <-> PPi + H+ + CDP-1,2-dioctadecanoylglycerol in the cytosol. CDP-diacylglycerol synthetase (n-C18:0) (EC 2.7.7.41), encoded by 1590_._595_._peg_._812.
- H2O + 1,2-dioctadecanoyl-sn-glycerol 3-phosphate -> Phosphate + H+ + 1,2-Diacyl-sn-glycerol dioctadecanoyl in the cytosol. Phosphatidate phosphatase (n-C18:0) (EC 3.1.3.4), no gene assigned.
- UDP-glucose + 1,2-Diacyl-sn-glycerol dioctadecanoyl -> UDP + Monoglucosyl-1,2 distearoylglycerol in the cytosol. stearoyl-UDP-glucosyltransferase (monoglucosyl), no gene assigned.
- UDP-glucose + Monoglucosyl-1,2 distearoylglycerol -> UDP + Diglucosyl-1,2 distearoylglycerol in the cytosol. stearoyl-UDP-glucosyltransferase (diglucosyl), no gene assigned.
- 24 CDPglycerol + Diglucosyl-1,2 distearoylglycerol -> 24 CMP + 24 H+ + Stearoyllipoteichoic acid (n=24), linked, unsubstituted in the cytosol. stearoyl-lipoteichoic acid synthesis (n=24), linked, unsubstituted (EC 2.7.8.12), no gene assigned.
- 24 UDP-glucose + Stearoyllipoteichoic acid (n=24), linked, unsubstituted <-> 24 UDP + Stearoyllipoteichoic acid (n=24), linked, glucose substituted in the cytosol. stearoyl-lipoteichoic acid synthesis (n=24), linked, glucose substituted (EC 2.4.1.52), encoded by 1590_._595_._peg_._2021 or 1590_._595_._peg_._2022 or 1590_._595_._peg_._2023.
- 24 ATP + 24 D-Alanine + Stearoyllipoteichoic acid (n=24), linked, unsubstituted -> 24 PPi + 24 AMP + 48 H+ + Stearoyllipoteichoic acid (n=24), linked, D-alanine substituted in the cytosol. stearoyl-lipoteichoic acid synthesis (n=24), unlinked, D-alanine substituted, encoded by 1590_._595_._peg_._782.
- 24 UDP-N-acetylglucosamine + Stearoyllipoteichoic acid (n=24), linked, unsubstituted -> 24 UDP + Stearoyllipoteichoic acid (n=24), linked, N-acetyl-D-glucosamine in the cytosol. stearoyl-lipoteichoic acid synthesis (n=24), linked, N-acetylglucosamine substituted (EC 2.7.8.-), no gene assigned.
- L-Serine + CDP-1,2-dianteisoheptadecanoylglycerol -> CMP + 2 H+ + Dianteisoheptadecanoylphosphatidylserine in the cytosol. anteisoheptadecanoyl-CDPdiacylglycerol-serine O-phosphatidyltransferase (EC 2.7.8.8), no gene assigned.
- 2 H+ + Dianteisoheptadecanoylphosphatidylserine -> CO2 + Dianteisoheptadecanoylphosphatidylethanolamine in the cytosol. anteisoheptadecanoyl-phosphatidylserine decarboxylase (EC 4.1.1.65), no gene assigned.
- H2O + 1,2-dianteisoheptadecanoyl-sn-glycerol 3-phosphate -> Phosphate + H+ + 1,2-Dianteisoheptadecanoyl-sn-glycerol in the cytosol. anteisoheptadecanoyl-phosphatidic acid phosphatase (EC 3.1.3.4), no gene assigned.
- UDP-glucose + 1,2-Dianteisoheptadecanoyl-sn-glycerol -> UDP + Monoglucosyl-1,2 dianteisoheptadecanoylglycerol in the cytosol. anteisoheptadecanoyl-UDP-glucosyltransferase (monoglucosyl), no gene assigned.
- UDP-glucose + Monoglucosyl-1,2 dianteisoheptadecanoylglycerol -> UDP + Diglucosyl-1,2 dianteisoheptadecanoylglycerol in the cytosol. anteisoheptadecanoyl-UDP-glucosyltransferase (diglucosyl), no gene assigned.
- 24 CDPglycerol + Diglucosyl-1,2 dianteisoheptadecanoylglycerol -> 24 CMP + 24 H+ + Anteisoheptadecanoyllipoteichoic acid (n=24), linked, unsubstituted in the cytosol. anteisoheptadecanoyl-lipoteichoic acid synthesis (n=24), linked, unsubstituted (EC 2.7.8.12), no gene assigned.
- 24 UDP-glucose + Anteisoheptadecanoyllipoteichoic acid (n=24), linked, unsubstituted <-> 24 UDP + Anteisoheptadecanoyllipoteichoic acid (n=24), linked, glucose substituted in the cytosol. anteisoheptadecanoyl-lipoteichoic acid synthesis (n=24), linked, glucose substituted (EC 2.4.1.52), encoded by 1590_._595_._peg_._2021 or 1590_._595_._peg_._2022 or 1590_._595_._peg_._2023.
- 24 ATP + 24 D-Alanine + Anteisoheptadecanoyllipoteichoic acid (n=24), linked, unsubstituted -> 24 PPi + 24 AMP + 48 H+ + Anteisoheptadecanoyllipoteichoic acid (n=24), linked, D-alanine substituted in the cytosol. anteisoheptadecanoyl-lipoteichoic acid synthesis (n=24), unlinked, D-alanine substituted, encoded by 1590_._595_._peg_._782.
- 24 UDP-N-acetylglucosamine + Anteisoheptadecanoyllipoteichoic acid (n=24), linked, unsubstituted -> 24 UDP + Anteisoheptadecanoyllipoteichoic acid (n=24), linked, N-acetyl-D-glucosamine in the cytosol. anteisoheptadecanoyl-lipoteichoic acid synthesis (n=24), linked, N-acetylglucosamine substituted (EC 2.7.8.-), no gene assigned.
- CoA + 2 H+ + 12-methyl-tetra-decanoyl-ACP <-> fa4coa + ACP in the cytosol. 12-methyl-tetra-decanoyl-ACP:[acyl-carrier-protein] transferase (EC 2.3.1.0), encoded by 1590_._595_._peg_._1939.
- CoA + 2 H+ + 12-methyl-tridecanoyl-ACP <-> fa1coa + ACP in the cytosol. 12-methyl-tridecanoyl-ACP:[acyl-carrier-protein] transferase (EC 2.3.1.0), encoded by 1590_._595_._peg_._1939.
- CoA + 2 H+ + 15-methyl-hexa-decanoyl-ACP <-> fa11coa + ACP in the cytosol. 15-methyl-hexa-decanoyl-ACP:[acyl-carrier-protein] transferase (EC 2.3.1.0), encoded by 1590_._595_._peg_._1939.
- CoA + 2 H+ + 14-methyl-pentadecanoyl-ACP <-> fa6coa + ACP in the cytosol. 14-methyl-pentadecanoyl-ACP:[acyl-carrier-protein] transferase (EC 2.3.1.0), encoded by 1590_._595_._peg_._1939.
- Isovaleryl-CoA + ACP <-> CoA + H+ + isovaleryl-ACP in the cytosol. 3-methylbutanoyl-CoA:[acyl-carrier-protein] transferase (EC 2.3.1.0), encoded by 1590_._595_._peg_._1939.
- Malonyl-acyl-carrierprotein- + isovaleryl-ACP -> CO2 + ACP + 5-methyl-3-oxo-hexanoyl-ACP in the cytosol. 3-methylbutanoyl-ACP:malonyl-[acyl-carrier-protein] C-acyltransferase (decarboxylating) (EC 2.3.1.0), encoded by (1590_._595_._peg_._1727 or 1590_._595_._peg_._1937) and 1590_._595_._peg_._1941.
- NADPH + H+ + 5-methyl-3-oxo-hexanoyl-ACP -> NADP + 5-methyl-3-hydroxy-hexanoyl-ACP in the cytosol. 5-methyl-3-oxo-hexanoyl-ACP:NADP+ oxidoreductase (EC 1.1.1.0), no gene assigned.
- 5-methyl-3-hydroxy-hexanoyl-ACP -> H2O + 5-methyl-trans-hex-2-enoyl-ACP in the cytosol. 5-methyl-3-hydroxy-hexanoyl-ACP hydro-lyase (EC 4.2.1.0), no gene assigned.
- NADH + H+ + 5-methyl-trans-hex-2-enoyl-ACP -> NAD + 5-methyl-hexanoyl-ACP in the cytosol. 5-methyl-trans-hex-2-enoyl-ACP:NAD+ oxidoreductase (A-specific) (EC 1.3.1.0), encoded by 1590_._595_._peg_._1947.
- Malonyl-acyl-carrierprotein- + 5-methyl-hexanoyl-ACP -> CO2 + ACP + 7-methyl-3-oxo-octanoyl-ACP in the cytosol. 5-methyl-hexanoyl-ACP:malonyl-[acyl-carrier-protein] C-acyltransferase (decarboxylating) (EC 2.3.1.0), encoded by (1590_._595_._peg_._1727 or 1590_._595_._peg_._1937) and 1590_._595_._peg_._1941.
- NADPH + H+ + 7-methyl-3-oxo-octanoyl-ACP -> NADP + 7-methyl-3-hydroxy-octanoyl-ACP in the cytosol. 7-methyl-3-oxo-octanoyl-ACP:NADP+ oxidoreductase (EC 1.1.1.0), no gene assigned.
- 7-methyl-3-hydroxy-octanoyl-ACP -> H2O + 7-methyl-trans-oct-2-enoyl-ACP in the cytosol. 7-methyl-3-hydroxy-octanoyl-ACP hydro-lyase (EC 4.2.1.0), no gene assigned.
- NADH + H+ + 7-methyl-trans-oct-2-enoyl-ACP -> NAD + 7-methyl-octanoyl-ACP in the cytosol. 7-methyl-trans-oct-2-enoyl-ACP:NAD+ oxidoreductase (A-specific) (EC 1.3.1.0), encoded by 1590_._595_._peg_._1947.
- Malonyl-acyl-carrierprotein- + 7-methyl-octanoyl-ACP -> CO2 + ACP + 9-methyl-3-oxo-decanoyl-ACP in the cytosol. 7-methyl-octanoyl-ACP:malonyl-[acyl-carrier-protein] C-acyltransferase (decarboxylating) (EC 2.3.1.0), encoded by (1590_._595_._peg_._1727 or 1590_._595_._peg_._1937) and 1590_._595_._peg_._1941.
- NADPH + H+ + 9-methyl-3-oxo-decanoyl-ACP -> NADP + 9-methyl-3-hydroxy-decanoyl-ACP in the cytosol. 9-methyl-3-oxo-decanoyl-ACP:NADP+ oxidoreductase (EC 1.1.1.0), no gene assigned.
- 9-methyl-3-hydroxy-decanoyl-ACP -> H2O + 9-methyl-trans-dec-2-enoyl-ACP in the cytosol. 9-methyl-3-hydroxy-decanoyl-ACP hydro-lyase (EC 4.2.1.0), no gene assigned.
- NADH + H+ + 9-methyl-trans-dec-2-enoyl-ACP -> NAD + 9-methyl-decanoyl-ACP in the cytosol. 9-methyl-trans-dec-2-enoyl-ACP:NAD+ oxidoreductase (A-specific) (EC 1.3.1.0), encoded by 1590_._595_._peg_._1947.
- Malonyl-acyl-carrierprotein- + 9-methyl-decanoyl-ACP -> CO2 + ACP + 11-methyl-3-oxo-dodecanoyl-ACP in the cytosol. 9-methyl-decanoyl-ACP:malonyl-[acyl-carrier-protein] C-acyltransferase (decarboxylating) (EC 2.3.1.0), encoded by (1590_._595_._peg_._1727 or 1590_._595_._peg_._1937) and 1590_._595_._peg_._1941.
- NADPH + H+ + 11-methyl-3-oxo-dodecanoyl-ACP -> NADP + 11-methyl-3-hydroxy-dodecanoyl-ACP in the cytosol. 11-methyl-3-oxo-dodecanoyl-ACP:NADP+ oxidoreductase (EC 1.1.1.0), no gene assigned.
- 11-methyl-3-hydroxy-dodecanoyl-ACP -> H2O + 11-methyl-trans-dodec-2-enoyl-ACP in the cytosol. 11-methyl-3-hydroxy-dodecanoyl-ACP hydro-lyase (EC 4.2.1.0), no gene assigned.
- NADH + H+ + 11-methyl-trans-dodec-2-enoyl-ACP -> NAD + 11-methyl-dodecanoyl-ACP in the cytosol. 11-methyl-trans-dodec-2-enoyl-ACP:NAD+ oxidoreductase (A-specific) (EC 1.3.1.0), encoded by 1590_._595_._peg_._1947.
- Malonyl-acyl-carrierprotein- + 11-methyl-dodecanoyl-ACP -> CO2 + ACP + 13-methyl-3-oxo-tetra-decanoyl-ACP in the cytosol. 11-methyl-dodecanoyl-ACP:malonyl-[acyl-carrier-protein] C-acyltransferase (decarboxylating) (EC 2.3.1.0), encoded by (1590_._595_._peg_._1727 or 1590_._595_._peg_._1937) and 1590_._595_._peg_._1941.
- NADPH + H+ + 13-methyl-3-oxo-tetra-decanoyl-ACP -> NADP + 13-methyl-3-hydroxy-tetra-decanoyl-ACP in the cytosol. 13-methyl-3-oxo-tetra-decanoyl-ACP:NADP+ oxidoreductase (EC 1.1.1.0), no gene assigned.
- 13-methyl-3-hydroxy-tetra-decanoyl-ACP -> H2O + 13-methyl-trans-tetra-dec-2-enoyl-ACP in the cytosol. 13-methyl-3-hydroxy-tetra-decanoyl-ACP hydro-lyase (EC 4.2.1.0), no gene assigned.
- NADH + H+ + 13-methyl-trans-tetra-dec-2-enoyl-ACP -> NAD + 13-methyl-tetra-decanoyl-ACP in the cytosol. 13-methyl-trans-tetra-dec-2-enoyl-ACP:NAD+ oxidoreductase (A-specific) (EC 1.3.1.0), encoded by 1590_._595_._peg_._1947.
- Malonyl-acyl-carrierprotein- + 13-methyl-tetra-decanoyl-ACP -> CO2 + ACP + 15-methyl-3-oxo-hexa-decanoyl-ACP in the cytosol. 13-methyl-tetra-decanoyl-ACP:malonyl-[acyl-carrier-protein] C-acyltransferase (decarboxylating) (EC 2.3.1.0), encoded by (1590_._595_._peg_._1727 or 1590_._595_._peg_._1937) and 1590_._595_._peg_._1941.
- NADPH + H+ + 15-methyl-3-oxo-hexa-decanoyl-ACP -> NADP + 15-methyl-3-hydroxy-hexa-decanoyl-ACP in the cytosol. 15-methyl-3-oxo-hexa-decanoyl-ACP:NADP+ oxidoreductase (EC 1.1.1.0), no gene assigned.
- 15-methyl-3-hydroxy-hexa-decanoyl-ACP -> H2O + 15-methyl-trans-hexa-dec-2-enoyl-ACP in the cytosol. 15-methyl-3-hydroxy-hexa-decanoyl-ACP hydro-lyase (EC 4.2.1.0), no gene assigned.
- NADH + H+ + 15-methyl-trans-hexa-dec-2-enoyl-ACP -> NAD + 15-methyl-hexa-decanoyl-ACP in the cytosol. 15-methyl-trans-hexa-dec-2-enoyl-ACP:NAD+ oxidoreductase (A-specific) (EC 1.3.1.0), encoded by 1590_._595_._peg_._1947.
- NADPH + H+ + 4-methyl-3-oxo-hexanoyl-ACP -> NADP + 4-methyl-3-hydroxy-hexanoyl-ACP in the cytosol. 4-methyl-3-oxo-hexanoyl-ACP:NADP+ oxidoreductase (EC 1.1.1.0), no gene assigned.
- 4-methyl-3-hydroxy-hexanoyl-ACP -> H2O + 4-methyl-trans-hex-2-enoyl-ACP in the cytosol. 4-methyl-3-hydroxy-hexanoyl-ACP hydro-lyase (EC 4.2.1.0), no gene assigned.
- NADH + H+ + 4-methyl-trans-hex-2-enoyl-ACP -> NAD + 4-methyl-hexanoyl-ACP in the cytosol. 4-methyl-trans-hex-2-enoyl-ACP:NAD+ oxidoreductase (A-specific) (EC 1.3.1.0), encoded by 1590_._595_._peg_._1947.
- Malonyl-acyl-carrierprotein- + 4-methyl-hexanoyl-ACP -> CO2 + ACP + 6-methyl-3-oxo-octanoyl-ACP in the cytosol. 4-methyl-hexanoyl-ACP:malonyl-[acyl-carrier-protein] C-acyltransferase (decarboxylating) (EC 2.3.1.0), encoded by (1590_._595_._peg_._1727 or 1590_._595_._peg_._1937) and 1590_._595_._peg_._1941.
- NADPH + H+ + 6-methyl-3-oxo-octanoyl-ACP -> NADP + 6-methyl-3-hydroxy-octanoyl-ACP in the cytosol. 6-methyl-3-oxo-octanoyl-ACP:NADP+ oxidoreductase (EC 1.1.1.0), no gene assigned.
- 6-methyl-3-hydroxy-octanoyl-ACP -> H2O + 6-methyl-trans-oct-2-enoyl-ACP in the cytosol. 6-methyl-3-hydroxy-octanoyl-ACP hydro-lyase (EC 4.2.1.0), no gene assigned.
- NADH + H+ + 6-methyl-trans-oct-2-enoyl-ACP -> NAD + 6-methyl-octanoyl-ACP in the cytosol. 6-methyl-trans-oct-2-enoyl-ACP:NAD+ oxidoreductase (A-specific) (EC 1.3.1.0), encoded by 1590_._595_._peg_._1947.
- Malonyl-acyl-carrierprotein- + 6-methyl-octanoyl-ACP -> CO2 + ACP + 8-methyl-3-oxo-decanoyl-ACP in the cytosol. 6-methyl-octanoyl-ACP:malonyl-[acyl-carrier-protein] C-acyltransferase (decarboxylating) (EC 2.3.1.0), encoded by (1590_._595_._peg_._1727 or 1590_._595_._peg_._1937) and 1590_._595_._peg_._1941.
- NADPH + H+ + 8-methyl-3-oxo-decanoyl-ACP -> NADP + 8-methyl-3-hydroxy-decanoyl-ACP in the cytosol. 8-methyl-3-oxo-decanoyl-ACP:NADP+ oxidoreductase (EC 1.1.1.0), no gene assigned.
- 8-methyl-3-hydroxy-decanoyl-ACP -> H2O + 8-methyl-trans-dec-2-enoyl-ACP in the cytosol. 8-methyl-3-hydroxy-decanoyl-ACP hydro-lyase (EC 4.2.1.0), no gene assigned.
- NADH + H+ + 8-methyl-trans-dec-2-enoyl-ACP -> NAD + 8-methyl-decanoyl-ACP in the cytosol. 8-methyl-trans-dec-2-enoyl-ACP:NAD+ oxidoreductase (A-specific) (EC 1.3.1.0), encoded by 1590_._595_._peg_._1947.
- Malonyl-acyl-carrierprotein- + 8-methyl-decanoyl-ACP -> CO2 + ACP + 10-methyl-3-oxo-dodecanoyl-ACP in the cytosol. 8-methyl-decanoyl-ACP:malonyl-[acyl-carrier-protein] C-acyltransferase (decarboxylating) (EC 2.3.1.0), encoded by (1590_._595_._peg_._1727 or 1590_._595_._peg_._1937) and 1590_._595_._peg_._1941.
- NADPH + H+ + 10-methyl-3-oxo-dodecanoyl-ACP -> NADP + 10-methyl-3-hydroxy-dodecanoyl-ACP in the cytosol. 10-methyl-3-oxo-dodecanoyl-ACP:NADP+ oxidoreductase (EC 1.1.1.0), no gene assigned.
- 10-methyl-3-hydroxy-dodecanoyl-ACP -> H2O + 10-methyl-trans-dodec-2-enoyl-ACP in the cytosol. 10-methyl-3-hydroxy-dodecanoyl-ACP hydro-lyase (EC 4.2.1.0), no gene assigned.
- NADH + H+ + 10-methyl-trans-dodec-2-enoyl-ACP -> NAD + 10-methyl-dodecanoyl-ACP in the cytosol. 10-methyl-trans-dodec-2-enoyl-ACP:NAD+ oxidoreductase (A-specific) (EC 1.3.1.0), encoded by 1590_._595_._peg_._1947.
- Malonyl-acyl-carrierprotein- + 10-methyl-dodecanoyl-ACP -> CO2 + ACP + 12-methyl-3-oxo-tetra-decanoyl-ACP in the cytosol. 10-methyl-dodecanoyl-ACP:malonyl-[acyl-carrier-protein] C-acyltransferase (decarboxylating) (EC 2.3.1.0), encoded by (1590_._595_._peg_._1727 or 1590_._595_._peg_._1937) and 1590_._595_._peg_._1941.